Reactions with no subsystem in an organism or community that the file does not name (part 1 of 3)
Subsystem of BL7 (wtscott31/megasphaera-mjr8396c-gem), a genome-scale metabolic model of an organism or community that the file does not name. It holds 444 reactions and 85 genes.

- H2O [cytosol] + ATP [cytosol] + L-Glutamate [extracellular space] -> Phosphate [cytosol] + H+ [cytosol] + ADP [cytosol] + L-Glutamate [cytosol]. ATP phosphohydrolase (polar-amino-acid-importing) (EC 3.6.3.21), encoded by APHX01000021_1_6 or APHX01000035_1_10 or APHX01000088_1_23.
- L-Glutamate [extracellular space] + H+ [extracellular space] <-> H+ [cytosol] + L-Glutamate [cytosol]. GLUt2, encoded by APHX01000047_1_12 or APHX01000051_1_23.
- L-Glutamate [extracellular space] + Na+ [extracellular space] <-> L-Glutamate [cytosol] + Na+ [cytosol]. Na+/glutamate symport, encoded by APHX01000047_1_12 or APHX01000051_1_23.
- 34.9229 H2O + 0.00338811 TPP + 0.00338811 Riboflavin + 40.1655 ATP + 0.00338811 NADP + 0.249808 L-Glutamate + 0.249808 L-Glutamine + 0.00338811 FAD + 0.145888 L-Methionine + 0.00338811 S-Adenosyl-L-methionine + 0.00338811 NAD + 0.00338811 CoA + 0.204842 L-Serine + 0.487625 L-Alanine + 0.136423 UTP + 0.228824 L-Aspartate + 0.581552 Glycine + 0.203372 GTP + 0.325749 L-Lysine + 0.228824 L-Asparagine + 0.00729445 Sulfate + 0.280784 L-Arginine + 0.126318 CTP + 0.0539585 L-Tryptophan + 0.175865 L-Phenylalanine + 0.130899 L-Tyrosine + 0.0869331 L-Cysteine + 0.00338811 Tetrahydrofolate + 0.00338811 10-Formyltetrahydrofolate + 0.00338811 5-Methyltetrahydrofolate + 0.240815 L-Threonine + 0.427671 L-Leucine + 0.0246833 dATP + 0.00338811 Putrescine + 0.0899308 L-Histidine + 0.401691 L-Valine + 0.209839 L-Proline + 0.0254861 dGTP + 0.00338811 Spermidine + 0.275788 L-Isoleucine + 0.0246833 TTP + 0.013799 Bactoprenyl diphosphate + 0.00338811 Heme + 0.00729445 Zn2+ + 0.00729445 Co2+ + 0.00729445 fe3 + 0.00338811 ACP + 0.00729445 Ca2+ + 0.00729445 Cu2+ + 0.00729445 Fe2+ + 0.00729445 K+ + 0.00338811 GSH + 0.00729445 Cl- + 0.00338811 Menaquinone 8 + 0.0254861 dCTP + 0.00729445 Mg + 0.00729445 Mn2+ + 0.00338811 Pyridoxal phosphate + 0.00338811 2-Demethylmenaquinone 8 + 0.00338811 Calomide + 0.00338811 Siroheme + 0.0104044 Phosphatidylglycerol dioctadecanoyl + 0.0104044 Stearoylcardiolipin (B. subtilis) + 0.0104044 Diisoheptadecanoylphosphatidylglycerol + 0.0104044 Isoheptadecanoylcardiolipin (B. subtilis) + 0.0104044 Dianteisoheptadecanoylphosphatidylglycerol + 0.0104044 Anteisoheptadecanoylcardiolipin (B. subtilis) + 0.0104044 phosphatidylethanolamine dioctadecanoyl + 0.0104044 Dianteisoheptadecanoylphosphatidylethanolamine + 0.0104044 Diisoheptadecanoylphosphatidylethanolamine + 0.013799 core oligosaccharide lipid A + 0.013799 Peptidoglycan polymer (n subunits) -> 0.731928 PPi + 39.9927 Phosphate + 40 H+ + 40 ADP + 0.00338811 apo-ACP + 0.00338811 Dimethylbenzimidazole + 0.00338811 Cobinamide + 0.013799 Peptidoglycan polymer (n-1 subunits) + Biomass in the cytosol. Bacterial Gram-negative biomass reaction, no gene assigned.
- Nicotinate ribonucleotide + Dimethylbenzimidazole <-> H+ + Niacin + alpha-Ribazole 5'-phosphate in the cytosol. Nicotinate-nucleotide:dimethylbenzimidazole phospho-D-ribosyltransferase (EC 2.4.2.21), no gene assigned.
- H2O + alpha-Ribazole 5'-phosphate -> Phosphate + alpha-Ribazole in the cytosol. alpha-ribazole 5-phosphate phosphatase (EC 3.1.3.73), no gene assigned.
- alpha-Ribazole + Adenosylcobinamide-GDP <-> H+ + GMP + Calomide in the cytosol. Adenosylcobalamin 5'-phosphate synthase (EC 2.7.8.26), no gene assigned.
- ATP + Cobinamide <-> Triphosphate + Adenosyl cobinamide in the cytosol. ATP:cobinamide Cobeta-adenosyltransferase (EC 2.5.1.17), no gene assigned.
- ATP + Cob(I)yrinate diamide <-> Triphosphate + Adenosyl cobyrinate diamide in the cytosol. ATP:cob(I)yrinic acid-a,c-diamide Cobeta-adenosyltransferase (EC 2.5.1.17), no gene assigned.
- ATP + Adenosyl cobinamide -> H+ + ADP + Adenosyl cobinamide phosphate in the cytosol. Adenosyl cobinamide kinase (EC 2.7.1.156), no gene assigned.
- GTP + Adenosyl cobinamide phosphate <-> PPi + Adenosylcobinamide-GDP in the cytosol. Adenosyl cobinamide phosphate guanyltransferase (EC 2.7.7.62), no gene assigned.
- 1-Aminopropan-2-ol + Adenosylcobyric acid <-> H2O + Adenosyl cobinamide in the cytosol. adenosylcobinamide amidohydrolase (EC 3.5.1.90), no gene assigned.
- CoA + apo-ACP <-> H+ + ACP + Adenosine 3-5-bisphosphate in the cytosol. CoA:apo-[acyl-carrier-protein] pantetheinephosphotransferase (EC 2.7.8.7), no gene assigned.
- H2O + Adenosine 3-5-bisphosphate -> Phosphate + AMP in the cytosol. Adenosine 3',5'-bisphosphate 3'-phosphohydrolase (EC 3.1.3.7), no gene assigned.
- CoA + Dodecanoyl-ACP <-> Lauroyl-CoA + ACP in the cytosol. [Acyl-carrier-protein] acetyltransferase, no gene assigned.
- Undecaprenyl-diphospho-N-acetylmuramoyl--N-acetylglucosamine-L-ala-D-glu-meso-2-6-diaminopimeloyl-D-ala-D-ala + Peptidoglycan polymer (n-1 subunits) <-> Bactoprenyl diphosphate + Peptidoglycan polymer (n subunits) in the cytosol. Peptidoglycan subunit synthesis, no gene assigned.
- NH3 + ATP + L-Glutamate -> Phosphate + H+ + ADP + L-Glutamine in the cytosol. L-Glutamate:ammonia ligase (ADP-forming) (EC 6.3.1.2), no gene assigned.
- L-Glutamine [extracellular space] + Na+ [extracellular space] <-> L-Glutamine [cytosol] + Na+ [cytosol]. Na+ Glutamine symporter, encoded by APHX01000042_1_17 or APHX01000050_1_5.
- L-Glutamine [extracellular space] + H+ [extracellular space] <-> H+ [cytosol] + L-Glutamine [cytosol]. L-glutamine reversible transport via proton symport, encoded by APHX01000042_1_17 or APHX01000050_1_5.
- L-Glutamine [cytosol] + H+ [extracellular space] -> H+ [cytosol] + L-Glutamine [extracellular space]. L-glutamine transport in via proton antiport (vacuolar), encoded by APHX01000042_1_17 or APHX01000050_1_5.
- H2O [cytosol] + ATP [cytosol] + L-Glutamine [extracellular space] -> Phosphate [cytosol] + H+ [cytosol] + ADP [cytosol] + L-Glutamine [cytosol]. ATP phosphohydrolase (polar-amino-acid-importing) (EC 3.6.3.21, 7.4.2.1), encoded by APHX01000021_1_6 or APHX01000035_1_10 or APHX01000088_1_23.
- H2O + ATP + L-Glutamine + N-Formyl-GAR -> Phosphate + H+ + ADP + L-Glutamate + 5'-Phosphoribosylformylglycinamidine in the cytosol. 5'-Phosphoribosylformylglycinamide:L-glutamine amido-ligase (ADP-forming) (EC 6.3.5.3), no gene assigned.
- ATP + L-Glutamate + L-Cysteine -> Phosphate + H+ + ADP + gamma-Glutamylcysteine in the cytosol. L-Glutamate:L-cysteine gamma-ligase (ADP-forming) (EC 6.3.2.2), no gene assigned.
- ATP + Glycine + gamma-Glutamylcysteine -> Phosphate + H+ + ADP + GSH in the cytosol. gamma-L-Glutamyl-L-cysteine:glycine ligase (ADP-forming) (EC 6.3.2.3), no gene assigned.
- NAD + 2 GSH <-> H+ + NADH + Oxidized glutathione in the cytosol. glutathione:NAD+ oxidoreductase (EC 1.8.1.7), no gene assigned.
- H2O2 + 2 GSH -> 2 H2O + Oxidized glutathione in the cytosol. Glutathione:hydrogen-peroxide oxidoreductase (EC 1.11.1.9), no gene assigned.
- 2-Oxoglutarate + L-Lysine <-> L-Glutamate + 2-Aminoadipate 6-semialdehyde in the cytosol. L-Lysine:2-oxoglutarate 6-aminotransferase (EC 2.6.1.36), no gene assigned.
- H2O + NADP + 2-Aminoadipate 6-semialdehyde <-> 2 H+ + NADPH + L-2-Aminoadipate in the cytosol. L-2-Aminoadipate-6-semialdehyde:NADP+ 6-oxidoreductase (EC 1.2.1.31), no gene assigned.
- L-Glutamine + Glyceraldehyde3-phosphate + D-Ribulose5-phosphate -> 3 H2O + Phosphate + H+ + L-Glutamate + Pyridoxal phosphate in the cytosol. Pyridoxal 5-phosphate synthase (EC 4.3.3.6), no gene assigned.
- H2O [cytosol] + ATP [cytosol] + D-Glucose [extracellular space] -> Phosphate [cytosol] + H+ [cytosol] + D-Glucose [cytosol] + ADP [cytosol]. D-Glucose-ABC transport (EC 7.5.2.-), no gene assigned.
- D-Glucose + ATP -> H+ + ADP + D-glucose-6-phosphate in the cytosol. ATP:D-glucose 6-phosphotransferase (EC 2.7.1.1, 2.7.1.2), no gene assigned.
- D-Glucose + NADP -> H+ + NADPH + Gluconolactone in the cytosol. D-glucose:NADP+ 1-oxidoreductase (EC 1.1.1.119, 1.1.1.360), no gene assigned.
- H2O [cytosol] + Gluconolactone [cytosol] -> GLCN [cytosol] + H+ [extracellular space]. gluconolactonase (EC 3.1.1.17), no gene assigned.
- H+ [extracellular space] + GLCN [extracellular space] <-> H+ [cytosol] + GLCN [cytosol]. D-gluconate transport via proton symport, reversible, encoded by APHX01000021_1_17 or APHX01000030_1_2.
- H2O [cytosol] + ATP [cytosol] + L-Aspartate [extracellular space] -> Phosphate [cytosol] + H+ [cytosol] + ADP [cytosol] + L-Aspartate [cytosol]. ATP phosphohydrolase (polar-amino-acid-importing) (EC 3.6.3.21), encoded by APHX01000021_1_6 or APHX01000035_1_10 or APHX01000088_1_23.
- L-Aspartate [extracellular space] + H+ [extracellular space] <-> H+ [cytosol] + L-Aspartate [cytosol]. Aspartate-H+ symport, encoded by APHX01000051_1_23.
- H2O [cytosol] + ATP [cytosol] + Sulfate [extracellular space] -> Phosphate [cytosol] + H+ [cytosol] + ADP [cytosol] + Sulfate [cytosol]. sulfate-transporting ATPase (EC 3.6.3.25), encoded by APHX01000023_1_20 or APHX01000023_1_21 or APHX01000023_1_22.
- H2O [cytosol] + ATP [cytosol] + Glycerol-3-phosphate [extracellular space] -> Phosphate [cytosol] + H+ [cytosol] + ADP [cytosol] + Glycerol-3-phosphate [cytosol]. ATP phosphohydrolase (glycerol-3-phosphate-importing) (EC 3.6.3.20, 7.6.2.j), encoded by APHX01000066_1_8.
- Glycerol-3-phosphate + CDP-1,2-dioctadecanoylglycerol -> CMP + Phosphatidylglycerophosphate dioctadecanoyl in the cytosol. Phosphatidylglycerol synthase (n-C18:0) (EC 2.7.8.5), no gene assigned.
- H2O + Phosphatidylglycerophosphate dioctadecanoyl -> Phosphate + H+ + Phosphatidylglycerol dioctadecanoyl in the cytosol. phosphatidylglycerol phosphate phosphatase (n-C18:0) (EC 3.1.3.27), no gene assigned.
- 2 Phosphatidylglycerol dioctadecanoyl <-> Glycerol + Stearoylcardiolipin (B. subtilis) in the cytosol. stearoyl-cardiolipin synthase, no gene assigned.
- 2 Diisoheptadecanoylphosphatidylglycerol <-> Glycerol + Isoheptadecanoylcardiolipin (B. subtilis) in the cytosol. isoheptadecanoyl-cardiolipin synthase, no gene assigned.
- 2 Dianteisoheptadecanoylphosphatidylglycerol <-> Glycerol + Anteisoheptadecanoylcardiolipin (B. subtilis) in the cytosol. anteisoheptadecanoyl-cardiolipin synthase, no gene assigned.
- Glycerol-3-phosphate + strcoa -> CoA + 1-octadecanoyl-sn-glycerol 3-phosphate in the cytosol. acyl-CoA:sn-glycerol-3-phosphate 1-O-acyltransferase (EC 2.3.1.15), no gene assigned.
- H+ + strcoa + 1-octadecanoyl-sn-glycerol 3-phosphate -> CoA + 1,2-dioctadecanoyl-sn-glycerol 3-phosphate in the cytosol. stearoyl-1-acylglycerol-3-phosphate O-acyltransferase (EC 2.3.1.51), no gene assigned.
- CTP + 1,2-dioctadecanoyl-sn-glycerol 3-phosphate -> PPi + H+ + CDP-1,2-dioctadecanoylglycerol in the cytosol. CDP-diacylglycerol synthetase (n-C18:0) (EC 2.7.7.41), no gene assigned.
- L-Serine + CDP-1,2-dioctadecanoylglycerol -> 2 H+ + CMP + phosphatidylserine dioctadecanoyl in the cytosol. Phosphatidylserine syntase (n-C18:0) (EC 2.7.8.8), no gene assigned.
- 2 H+ + phosphatidylserine dioctadecanoyl -> CO2 + phosphatidylethanolamine dioctadecanoyl in the cytosol. Phosphatidylserine decarboxylase (n-C18:0) (EC 4.1.1.65), no gene assigned.
- Glycerol-3-phosphate + fa11coa -> CoA + 1-isoheptadecanoyl-sn-glycerol 3-phosphate in the cytosol. isoheptadecanoyl-glycerol-3-phosphate O-acyltransferase (EC 2.3.1.15), no gene assigned.
- fa11coa + 1-isoheptadecanoyl-sn-glycerol 3-phosphate -> H+ + CoA + 1,2-diisoheptadecanoyl-sn-glycerol 3-phosphate in the cytosol. isoheptadecanoyl-1-acylglycerol-3-phosphate O-acyltransferase (EC 2.3.1.51), no gene assigned.
- CTP + 1,2-diisoheptadecanoyl-sn-glycerol 3-phosphate <-> PPi + H+ + CDP-1,2-diisoheptadecanoylglycerol in the cytosol. isoheptadecanoyl-phosphatidate cytidylyltransferase (EC 2.7.7.41), no gene assigned.
- L-Serine + CDP-1,2-diisoheptadecanoylglycerol -> 2 H+ + CMP + Diisoheptadecanoylphosphatidylserine in the cytosol. isoheptadecanoyl-CDPdiacylglycerol-serine O-phosphatidyltransferase (EC 2.7.8.8), no gene assigned.
- 2 H+ + Diisoheptadecanoylphosphatidylserine <-> CO2 + Diisoheptadecanoylphosphatidylethanolamine in the cytosol. isoheptadecanoyl-phosphatidylserine decarboxylase (EC 4.1.1.65), no gene assigned.
- Glycerol-3-phosphate + CDP-1,2-diisoheptadecanoylglycerol <-> CMP + Diisoheptadecanoylphosphatidylglycerophosphate in the cytosol. isoheptadecanoyl-CDPdiacylglycerol:sn-glycerol-3-phosphate 3-phosphatidyltransferase (EC 2.7.8.5), no gene assigned.
- H2O + Diisoheptadecanoylphosphatidylglycerophosphate -> Phosphate + H+ + Diisoheptadecanoylphosphatidylglycerol in the cytosol. isoheptadecanoyl-Phosphatidylglycerophosphate phosphohydrolase (EC 3.1.3.27), no gene assigned.
- Glycerol-3-phosphate + fa12coa -> CoA + 1-anteisoheptadecanoyl-sn-glycerol 3-phosphate in the cytosol. anteisoheptadecanoyl-glycerol-3-phosphate O-acyltransferase (EC 2.3.1.15), no gene assigned.
- fa12coa + 1-anteisoheptadecanoyl-sn-glycerol 3-phosphate -> H+ + CoA + 1,2-dianteisoheptadecanoyl-sn-glycerol 3-phosphate in the cytosol. anteisoheptadecanoyl-1-acylglycerol-3-phosphate O-acyltransferase (EC 2.3.1.51), no gene assigned.
- CTP + 1,2-dianteisoheptadecanoyl-sn-glycerol 3-phosphate <-> PPi + H+ + CDP-1,2-dianteisoheptadecanoylglycerol in the cytosol. anteisoheptadecanoyl-phosphatidate cytidylyltransferase (EC 2.7.7.41), no gene assigned.
- L-Serine + CDP-1,2-dianteisoheptadecanoylglycerol -> 2 H+ + CMP + Dianteisoheptadecanoylphosphatidylserine in the cytosol. anteisoheptadecanoyl-CDPdiacylglycerol-serine O-phosphatidyltransferase (EC 2.7.8.8), no gene assigned.
- 2 H+ + Dianteisoheptadecanoylphosphatidylserine <-> CO2 + Dianteisoheptadecanoylphosphatidylethanolamine in the cytosol. anteisoheptadecanoyl-phosphatidylserine decarboxylase (EC 4.1.1.65), no gene assigned.
- Glycerol-3-phosphate + CDP-1,2-dianteisoheptadecanoylglycerol <-> CMP + Dianteisoheptadecanoylphosphatidylglycerophosphate in the cytosol. anteisoheptadecanoyl-CDPdiacylglycerol:sn-glycerol-3-phosphate 3-phosphatidyltransferase (EC 2.7.8.5), no gene assigned.
- H2O + Dianteisoheptadecanoylphosphatidylglycerophosphate -> Phosphate + H+ + Dianteisoheptadecanoylphosphatidylglycerol in the cytosol. anteisoheptadecanoyl-Phosphatidylglycerophosphate phosphohydrolase (EC 3.1.3.27), no gene assigned.
- Glycerol-3-phosphate [extracellular space] + H+ [extracellular space] <-> H+ [cytosol] + Glycerol-3-phosphate [cytosol]. glycerol-3-phosphate transport in via proton symport, no gene assigned.
- Glycerol-3-phosphate + Ubiquinone-8 -> Glycerone-phosphate + Ubiquinol-8 in the cytosol. sn-glycerol 3-phosphate:ubiquinone-8 oxidoreductase (EC 1.1.5.3), no gene assigned.
- H+ + NADH + Glycerone-phosphate -> NAD + Glycerol-3-phosphate in the cytosol. sn-Glycerol-3-phosphate:NAD+ 2-oxidoreductase (EC 1.1.1.94), no gene assigned.
- H+ + Glycerol-3-phosphate + Palmitoyl-ACP -> ACP + 1-hexadecanoyl-sn-glycerol 3-phosphate in the cytosol. glycerol-3-phosphate acyltransferase (C16:0) (EC 2.3.1.15), no gene assigned.
- CoA + 1-hexadecanoyl-sn-glycerol 3-phosphate -> H+ + Glycerol-3-phosphate + Palmitoyl-CoA in the cytosol. glycerol-3-phosphate: acyl-coa acyltransferase (16:0) (EC 2.3.1.15), no gene assigned.
- Glycerol-3-phosphate + 2-Demethylmenaquinone 8 -> Glycerone-phosphate + 2-Demethylmenaquinol 8 in the cytosol. anaerobic glycerol-3-phosphate dehydrogenase (EC 1.1.5.3), no gene assigned.
- 5-deoxy-D-ribulose-1-phosphate-c0 <-> Acetaldehyde + Glycerone-phosphate in the cytosol. 5-deoxyribulose-1-phosphate aldolase (EC 4.1.2.62), no gene assigned.
- Acetaldehyde [cytosol] <-> Acetaldehyde [extracellular space]. acetaldehyde transport via diffusion (extracellular to periplasm), no gene assigned.
- NAD + Ethanol <-> H+ + NADH + Acetaldehyde in the cytosol. Ethanol:NAD+ oxidoreductase (EC 1.1.1.1), no gene assigned.
- H2O + Glycerone-phosphate -> Phosphate + Glycerone in the cytosol. Glycerone phosphate phosphohydrolase (alkaline optimum) (EC 3.1.3.2, 3.1.3.1), no gene assigned.
- S-Adenosyl-L-methionine + 2-Demethylmenaquinol 8 -> H+ + S-Adenosyl-homocysteine + Menaquinol 8 in the cytosol. S-adenosylmethione:2-demthylmenaquinole methyltransferase (menaquinone 8) (EC 2.1.1.163), no gene assigned.
- S-Adenosyl-L-methionine + Precorrin 3B <-> 2 H+ + S-Adenosyl-homocysteine + Precorrin 4 in the cytosol. S-Adenosyl-L-methionine:precorrin-3B C17-methyltransferase (EC 2.1.1.131), no gene assigned.
- 2 S-Adenosyl-L-methionine + Cobalt-precorrin 6B <-> H+ + CO2 + 2 S-Adenosyl-homocysteine + Cobalt-precorrin 8 in the cytosol. precorrin-6Y C5,15-methyltransferase (decarboxylating) (EC 2.1.1.132), no gene assigned.
- Fumarate + Menaquinol 8 -> Succinate + Menaquinone 8 in the cytosol. fumarate reductase (EC 1.3.5.1), no gene assigned.
- 2 H+ [extracellular space] + Succinate [extracellular space] <-> 2 H+ [cytosol] + Succinate [cytosol]. Transport of succinate, extracellular (EC 2.A.56.-.-), encoded by APHX01000051_1_23.
- Succinate [cytosol] + H+ [extracellular space] -> H+ [cytosol] + Succinate [extracellular space]. succinate transport out via proton antiport (periplasm), encoded by APHX01000051_1_23.
- Succinate + Ubiquinone-8 -> Fumarate + Ubiquinol-8 in the cytosol. fumarate reductase complex (i.e. FRD, involved in anaerobic respiration, repressed in aerobic respiration) (EC 1.3.5.1), no gene assigned.
- 2 H+ [extracellular space] + Fumarate [extracellular space] <-> 2 H+ [cytosol] + Fumarate [cytosol]. Transport of dicarboxylates, extracellular (EC 2.A.56.-.-), encoded by APHX01000051_1_23.
- Fumarate [cytosol] + H+ [extracellular space] -> H+ [cytosol] + Fumarate [extracellular space]. FUMt3, encoded by APHX01000051_1_23.
- H+ [extracellular space] + Fumarate [periplasm] <-> H+ [cytosol] + Fumarate [cytosol]. transport of fumarate [extraorganism-cytosol](secondary symport), encoded by APHX01000051_1_23.
- Fumarate + 2-Demethylmenaquinol 8 -> Succinate + 2-Demethylmenaquinone 8 in the cytosol. fumarate reductase (EC 1.3.5.1), no gene assigned.
- 3 Fumarate + ProtoporphyrinogenIX -> 3 Succinate + Protoporphyrin in the cytosol. protoporphyrinogen oxidase (anaerobic) (EC 1.3.3.4), no gene assigned.
- Fe2+ + Protoporphyrin <-> 2 H+ + Heme in the cytosol. protoheme ferro-lyase (protoporphyrin-forming) (EC 4.99.1.1), no gene assigned.
- H2O [cytosol] + ATP [cytosol] + Heme [cytosol] -> Phosphate [cytosol] + H+ [cytosol] + ADP [cytosol] + Heme [extracellular space]. heme-transporting ATPase (EC 3.6.3.41), no gene assigned.
- H2O [cytosol] + ATP [cytosol] + Heme [extracellular space] -> Phosphate [cytosol] + H+ [cytosol] + ADP [cytosol] + Heme [cytosol]. Heme transport via ABC system, no gene assigned.
- 3 H+ + 2 NADPH + Malonyl-CoA + Palmitoyl-CoA -> H2O + CO2 + 2 NADP + CoA + strcoa in the cytosol. fatty-acyl-CoA synthase (n-C18:0CoA), no gene assigned.
- H2O [cytosol] + ATP [cytosol] + L-Valine [extracellular space] -> Phosphate [cytosol] + H+ [cytosol] + ADP [cytosol] + L-Valine [cytosol]. nonpolar-amino-acid-transporting ATPase (EC 3.6.3.22), encoded by APHX01000021_1_6 or APHX01000035_1_10 or APHX01000052_1_5 or APHX01000088_1_23.
- L-Valine [extracellular space] + Na+ [extracellular space] <-> L-Valine [cytosol] + Na+ [cytosol]. L-valine transport in via sodium symport, encoded by APHX01000005_1_31 or APHX01000024_1_1 or APHX01000024_1_2 or APHX01000036_1_33 or APHX01000050_1_22.
- L-Valine [extracellular space] + H+ [extracellular space] <-> H+ [cytosol] + L-Valine [cytosol]. L-valine transport in via proton symport, encoded by APHX01000005_1_31 or APHX01000024_1_1 or APHX01000024_1_2 or APHX01000036_1_33 or APHX01000050_1_22.
- H2O [cytosol] + ATP [cytosol] + H2S2O3 [extracellular space] -> Phosphate [cytosol] + H+ [cytosol] + ADP [cytosol] + H2S2O3 [cytosol]. thiosulfate transport via ABC system (EC 3.6.3.25, 7.3.2.d), encoded by APHX01000023_1_20 or APHX01000023_1_21 or APHX01000023_1_22.
- H2O [cytosol] + ATP [cytosol] + Ferrichrome [extracellular space] -> Phosphate [cytosol] + H+ [cytosol] + ADP [cytosol] + Ferrichrome [cytosol]. ferrichrome transport via ABC system, no gene assigned.
- H2O [cytosol] + ATP [cytosol] + fe3 [extracellular space] -> Phosphate [cytosol] + H+ [cytosol] + ADP [cytosol] + fe3 [cytosol]. ATP phosphohydrolase (ferric-ion-transporting) (EC 3.6.3.30, 7.2.2.e), encoded by APHX01000023_1_19 or APHX01000028_1_64 or APHX01000051_1_15 or APHX01000065_1_24.
- H+ [extracellular space] + Uracil [extracellular space] <-> H+ [cytosol] + Uracil [cytosol]. Uracil permease (EC 2.A.40.-.-), encoded by APHX01000088_1_35.
- H+ [extracellular space] + Uracil [periplasm] <-> H+ [cytosol] + Uracil [cytosol]. transport of uracil [extraorganism-cytosol](secondary symport), encoded by APHX01000088_1_35.
- NADP + Hydrouracil <-> H+ + NADPH + Uracil in the cytosol. 5,6-Dihydrouracil:NADP+ oxidoreductase (EC 1.3.1.2), no gene assigned.
- H+ [extracellular space] + XAN [extracellular space] <-> H+ [cytosol] + XAN [cytosol]. Xanthine ion-coupled transport (EC 2.A.40.-.-), no gene assigned.
- H+ [extracellular space] + XAN [periplasm] <-> H+ [cytosol] + XAN [cytosol]. transport of xanthine [extraorganism-cytosol](secondary symport), no gene assigned.
- PRPP + XAN -> PPi + H+ + XMP in the cytosol. XMP:pyrophosphate phosphoribosyltransferase (EC 2.4.2.8), no gene assigned.
- H+ [extracellular space] + Guanosine [extracellular space] <-> H+ [cytosol] + Guanosine [cytosol]. Guanosine ion-coupled transport, encoded by APHX01000159_1_1.
- H+ [extracellular space] + Guanosine [periplasm] <-> H+ [cytosol] + Guanosine [cytosol]. transport of guanosine [extraorganism-cytosol](secondary symport), encoded by APHX01000159_1_1.
- L-Malate [extracellular space] + 2 Na+ [extracellular space] <-> L-Malate [cytosol] + 2 Na+ [cytosol]. Na+/malate symporter, encoded by APHX01000051_1_23.
- 2 H+ [extracellular space] + L-Malate [extracellular space] <-> 2 H+ [cytosol] + L-Malate [cytosol]. Maltose permease MAL31 (EC 2.A.56.-.-), encoded by APHX01000051_1_23.
- H+ [extracellular space] + L-Malate [periplasm] <-> H+ [cytosol] + L-Malate [cytosol]. transport of malate [extraorganism-cytosol](secondary symport) TDT family, encoded by APHX01000051_1_23.
- Phosphate [extracellular space] + 2 Na+ [extracellular space] <-> Phosphate [cytosol] + 2 Na+ [cytosol]. phosphate Na+ symporter, encoded by APHX01000037_1_23.
- Na+ [extracellular space] + L-Alanine [extracellular space] <-> L-Alanine [cytosol] + Na+ [cytosol]. Alanine-Sodium symporter, encoded by APHX01000034_1_12 or APHX01000042_1_17 or APHX01000050_1_5.
- H+ [extracellular space] + L-Alanine [extracellular space] <-> H+ [cytosol] + L-Alanine [cytosol]. L-alanine transport in via proton symport, encoded by APHX01000034_1_12 or APHX01000042_1_17 or APHX01000050_1_5.
- Pyruvate + L-Arginine <-> L-Alanine + 2-Oxo-5-guanidinopentanoate in the cytosol. L-arginine:pyruvate aminotransferase (EC 2.6.1.84), no gene assigned.
- D-Arginine + 2-Oxo acid <-> H+ + D-Amino acid + 2-Oxo-5-guanidinopentanoate in the cytosol. D-Arginine:2-oxoglutarate aminotransferase (EC 2.6.1.21), no gene assigned.
- H+ + 2-Oxo-5-guanidinopentanoate -> CO2 + 4-Guanidinobutanal in the cytosol. 2-oxo-5-Guanidinopentanoate carboxy-lyase (EC 4.1.1.75), no gene assigned.
- 2-Oxo acid + D-Lysine <-> H+ + D-Amino acid + 2-Oxo-6-aminocaproate in the cytosol. D-Lysine:2-oxocarboxylate aminotransferase (EC 2.6.1.21), no gene assigned.
- H2O [cytosol] + ATP [cytosol] + L-Methionine [extracellular space] -> Phosphate [cytosol] + H+ [cytosol] + ADP [cytosol] + L-Methionine [cytosol]. nonpolar-amino-acid-transporting ATPase (EC 3.6.3.22), encoded by APHX01000004_1_31 or APHX01000004_1_38 or APHX01000021_1_23 or APHX01000076_1_2.
- H+ [extracellular space] + L-Methionine [extracellular space] <-> H+ [cytosol] + L-Methionine [cytosol]. L-methionine reversible transport via proton symport, no gene assigned.
- Na+ [extracellular space] + L-Proline [extracellular space] <-> L-Proline [cytosol] + Na+ [cytosol]. Na+/Proline-L symporter, encoded by APHX01000008_1_21 or APHX01000011_1_13 or APHX01000034_1_12 or APHX01000046_1_27.
- H+ [extracellular space] + L-Proline [extracellular space] <-> H+ [cytosol] + L-Proline [cytosol]. L-proline transport in via proton symport, encoded by APHX01000008_1_21 or APHX01000011_1_13 or APHX01000034_1_12 or APHX01000046_1_27.
- H+ [extracellular space] + L-Proline [periplasm] <-> H+ [cytosol] + L-Proline [cytosol]. transport of l-proline [extraorganism-cytosol](secondary symport), encoded by APHX01000008_1_21 or APHX01000011_1_13 or APHX01000034_1_12 or APHX01000046_1_27.
- H2O [cytosol] + ATP [cytosol] + BIOT [extracellular space] -> Phosphate [cytosol] + H+ [cytosol] + ADP [cytosol] + BIOT [cytosol]. Biotin ABC transporter, no gene assigned.
- Phosphoenolpyruvate [cytosol] + D-Glucose [extracellular space] -> Pyruvate [cytosol] + D-glucose-6-phosphate [cytosol]. D-glucose transport via PEP:Pyr PTS, encoded by APHX01000001_1_41.
- H+ [extracellular space] + Pyruvate [extracellular space] <-> H+ [cytosol] + Pyruvate [cytosol]. pyruvate reversible transport via proton symport, encoded by APHX01000016_1_2 or APHX01000023_1_24 or APHX01000027_1_1.
- NAD + D-Lactate <-> H+ + Pyruvate + NADH in the cytosol. (R)-Lactate:NAD+ oxidoreductase (EC 1.1.1.28), no gene assigned.
- (S)-3-Sulfolactate <-> Pyruvate + Sulfite in the cytosol. 3-sulfolactate bisulfite-lyase (EC 4.4.1.24), no gene assigned.
- H+ [extracellular space] + L-Phenylalanine [extracellular space] <-> H+ [cytosol] + L-Phenylalanine [cytosol]. PHEt6 (EC 2.A.3.1.-), encoded by APHX01000011_1_13 or APHX01000034_1_12.
- H+ [extracellular space] + L-Serine [extracellular space] <-> H+ [cytosol] + L-Serine [cytosol]. SERt2 (EC 2.A.42.-.-), encoded by APHX01000011_1_13 or APHX01000021_1_17 or APHX01000034_1_12.
- Na+ [extracellular space] + L-Serine [extracellular space] <-> L-Serine [cytosol] + Na+ [cytosol]. L-serine via sodium symport (periplasm), encoded by APHX01000011_1_13 or APHX01000021_1_17 or APHX01000034_1_12.
- Phosphate [extracellular space] + 2 H+ [extracellular space] <-> Phosphate [cytosol] + 2 H+ [cytosol]. Inorganic phosphate transporter (EC 2.A.20.-.-), encoded by APHX01000037_1_23.
- NH3 [extracellular space] <-> NH3 [cytosol]. Ammonia transport via diffusion, encoded by APHX01000017_1_4.
- H+ [extracellular space] + Glycolate [extracellular space] <-> H+ [cytosol] + Glycolate [cytosol]. glycolate transport via proton symport, reversible, encoded by APHX01000004_1_59 or APHX01000064_1_5.
- Na+ [extracellular space] + Glycolate [extracellular space] <-> Glycolate [cytosol] + Na+ [cytosol]. glycolate transport via sodium symport (periplasm), encoded by APHX01000004_1_59 or APHX01000064_1_5.
- H+ [extracellular space] + Glycolate [periplasm] <-> H+ [cytosol] + Glycolate [cytosol]. transport of glycolate [extraorganism-cytosol](secondary symport), encoded by APHX01000004_1_59 or APHX01000064_1_5.
- Phosphoenolpyruvate [cytosol] + N-Acetyl-D-glucosamine [extracellular space] -> Pyruvate [cytosol] + N-Acetyl-D-glucosamine 6-phosphate [cytosol]. N-Acetyl-D-glucosamine transport via PEP:Pyr PTS, encoded by APHX01000001_1_41 or APHX01000027_1_7.
- N-Acetyl-D-glucosamine 6-phosphate <-> N-Acetyl-D-glucosamine1-phosphate in the cytosol. N-Acetyl-D-glucosamine 1-phosphate 1,6-phosphomutase (EC 5.4.2.3), no gene assigned.
- H+ [extracellular space] + Acetate [extracellular space] <-> H+ [cytosol] + Acetate [cytosol]. acetate reversible transport via proton symport (EC 2.A.1.13.-), encoded by APHX01000038_1_20 or APHX01000051_1_23 or APHX01000101_1_1.
- Na+ [extracellular space] + Acetate [extracellular space] <-> Acetate [cytosol] + Na+ [cytosol]. Na+/Acetate symport (periplasm), encoded by APHX01000038_1_20 or APHX01000051_1_23 or APHX01000101_1_1.
- H2O + N-Acetylornithine <-> Acetate + Ornithine in the cytosol. N2-Acetyl-L-ornithine amidohydrolase (EC 3.5.1.16), no gene assigned.